biotin biosynthesis I in an organism or community that the file does not name
Subsystem of M_xanthus_model_V3_hdca_ttdca (BondonMickael/M_xanthus-E_coli-Predation), a genome-scale metabolic model of an organism or community that the file does not name. It holds 8 reactions and 15 genes.
The model file names no subsystems; reactions are grouped by the subsystem or pathway that their identifiers have in BiGG, VMH, KEGG or MetaCyc, so a group may be only a fragment of its pathway.

1. 3-oxo-glutaryl-[acp] methyl ester synthase [c] (rxn47768_c)
   Malonyl-acp-methyl-ester + H+ + Malonyl-acyl-carrierprotein- <-> 3-Ketoglutaryl-ACP-methyl-ester + ACP + CO2  (cytosol)
   Genes: (MXAN_6401 and MXAN_4768 and MXAN_6395 and MXAN_5868 and MXAN_6400 and MXAN_2476 and MXAN_6396) or (MXAN_1814 and MXAN_2097)

2. 3-oxo-glutaryl-[acp] methyl ester reductase (rxn21857_c), EC 1.1.1.100
   3-Ketoglutaryl-ACP-methyl-ester + H+ + NADPH <-> 3-Hydroxyglutaryl-ACP-methyl-ester + NADP  (cytosol)
   Genes: MXAN_4770
   MetaNetX MNXR113491

3. RXN-11477 (rxn21858_c), EC 4.2.1.59
   3-Hydroxyglutaryl-ACP-methyl-ester -> Enoylglutaryl-ACP-methyl-esters + H2O  (cytosol)
   Genes: MXAN_6393 and MXAN_4725 and MXAN_6397
   MetaNetX MNXR102159

4. RXN-11478 (rxn21859_c), EC 1.3.1.10
   Enoylglutaryl-ACP-methyl-esters + H+ + NADPH <-> Glutaryl-ACP-methyl-esters + NADP  (cytosol)
   Genes: MXAN_6034

5. 3-oxo-pimeloyl-[acp] methyl ester reductase (rxn21861_c), EC 1.1.1.100
   3-Ketopimeloyl-ACP-methyl-esters + H+ + NADPH <-> 3-hydroxypimeloyl-ACP-methyl-esters + NADP  (cytosol)
   Genes: MXAN_4770 or MXAN_4770
   MetaNetX MNXR113493

6. RXN-11481 (rxn21862_c), EC 4.2.1.59
   3-hydroxypimeloyl-ACP-methyl-esters -> Enoylpimeloyl-ACP-methyl-esters + H2O  (cytosol)
   Genes: MXAN_6393 and MXAN_4725 and MXAN_6397
   MetaNetX MNXR102206

7. RXN-11482 (rxn21863_c), EC 1.3.1.10
   Enoylpimeloyl-ACP-methyl-esters + H+ + NADPH <-> Pimelyl-[acyl-carrier protein] methyl ester + NADP  (cytosol)
   Genes: MXAN_6034

8. biotin synthase [c] (rxn17731_c), EC 2.8.1.6
   2 S-Adenosyl-L-methionine + L-Cysteine + Dethiobiotin -> L-Alanine + BIOT + 2 5'-Deoxyadenosine + 2 L-Methionine  (cytosol)
   Genes: MXAN_1257